Amino sugar and nucleotide sugar metabolism - Pseudomonas sp. JY-Q
KEGG pathway psjy00520
Organism: Pseudomonas sp. JY-Q (Prokaryotes > Bacteria > other Gammaproteobacteria > Pseudomonas)
The steps and any description are KEGG's general ones. This genome's genes are matched to them by orthology.
Class: Metabolism > Glycan biosynthesis and metabolism

[UDP-MurNAc biosynthesis, Fru-6P => UDP-MurNAc (module M00995, complete in this genome)]
1) D-Fructose 6-phosphate => D-Glucosamine 6-phosphate. L-Glutamine + D-Fructose 6-phosphate <=> L-Glutamate + D-Glucosamine 6-phosphate (R00768, EC 2.6.1.16). Catalysed by glutamine---fructose-6-phosphate transaminase (isomerizing): AA098_00060.
2) D-Glucosamine 6-phosphate <=> alpha-D-Glucosamine 1-phosphate. alpha-D-Glucosamine 1-phosphate <=> D-Glucosamine 6-phosphate (R02060, EC 5.4.2.10). Catalysed by phosphoglucosamine mutase: glmM (AA098_04265).
3) alpha-D-Glucosamine 1-phosphate => N-Acetyl-alpha-D-glucosamine 1-phosphate. Acetyl-CoA + alpha-D-Glucosamine 1-phosphate <=> CoA + N-Acetyl-alpha-D-glucosamine 1-phosphate (R05332, EC 2.3.1.157). Catalysed by bifunctional UDP-N-acetylglucosamine pyrophosphorylase / glucosamine-1-phosphate N-acetyltransferase: glmU (AA098_00050).
4) N-Acetyl-alpha-D-glucosamine 1-phosphate => UDP-N-acetyl-alpha-D-glucosamine. UTP + N-Acetyl-alpha-D-glucosamine 1-phosphate <=> Diphosphate + UDP-N-acetyl-alpha-D-glucosamine (R00416, EC 2.7.7.23). Catalysed by bifunctional UDP-N-acetylglucosamine pyrophosphorylase / glucosamine-1-phosphate N-acetyltransferase: glmU.
5) UDP-N-acetyl-alpha-D-glucosamine => UDP-N-acetyl-3-(1-carboxyvinyl)-D-glucosamine. Phosphoenolpyruvate + UDP-N-acetyl-alpha-D-glucosamine <=> UDP-N-acetyl-3-(1-carboxyvinyl)-D-glucosamine + Orthophosphate (R00660, EC 2.5.1.7). Catalysed by UDP-N-acetylglucosamine 1-carboxyvinyltransferase: AA098_22600.
6) UDP-N-acetyl-3-(1-carboxyvinyl)-D-glucosamine => UDP-N-acetylmuramate. UDP-N-acetylmuramate + NAD+ <=> UDP-N-acetyl-3-(1-carboxyvinyl)-D-glucosamine + NADH + H+ (R03191, EC 1.3.1.98). Catalysed by UDP-N-acetylmuramate dehydrogenase: AA098_08235. Alternatively: UDP-N-acetylmuramate + NADP+ <=> UDP-N-acetyl-3-(1-carboxyvinyl)-D-glucosamine + NADPH + H+ (R03192, EC 1.3.1.98). Catalysed by UDP-N-acetylmuramate dehydrogenase: AA098_08235.

[UDP-MurNAc biosynthesis, anhMurNAc => UDP-MurNAc (module M00996, complete in this genome)]
1) 1,6-Anhydro-N-acetyl-beta-muramate => N-Acetylmuramic acid 6-phosphate. ATP + 1,6-Anhydro-N-acetyl-beta-muramate + H2O <=> ADP + N-Acetylmuramic acid 6-phosphate (R12755, EC 2.7.1.170). Catalysed by anhydro-N-acetylmuramic acid kinase: AA098_25310.
2) N-Acetylmuramic acid 6-phosphate => N-Acetylmuramate. N-Acetylmuramic acid 6-phosphate + H2O <=> N-Acetylmuramate + Orthophosphate (R11785, EC 3.1.3.105). Catalysed by N-acetyl-D-muramate 6-phosphate phosphatase: AA098_07465.
3) N-Acetylmuramate => N-Acetylmuramic acid alpha-1-phosphate. N-Acetylmuramate + ATP <=> N-Acetylmuramic acid alpha-1-phosphate + ADP (R11024, EC 2.7.1.221). Catalysed by N-acetylmuramate 1-kinase: AA098_25560.
4) N-Acetylmuramic acid alpha-1-phosphate => UDP-N-acetylmuramate. N-Acetylmuramic acid alpha-1-phosphate + UTP <=> UDP-N-acetylmuramate + Diphosphate (R11025, EC 2.7.7.99). Catalysed by N-acetyl-alpha-D-muramate 1-phosphate uridylyltransferase: AA098_25555.

[UDP-Glc biosynthesis, Glc => UDP-Glc (module M00549, complete in this genome)]
1) alpha-D-Glucose => alpha-D-Glucose 6-phosphate. ATP + alpha-D-Glucose <=> ADP + alpha-D-Glucose 6-phosphate (R01786, EC 2.7.1.2). Catalysed by glucokinase: AA098_22370.
2) alpha-D-Glucose 6-phosphate <=> D-Glucose 1-phosphate. D-Glucose 1-phosphate <=> alpha-D-Glucose 6-phosphate (R00959, EC 5.4.2.2). Catalysed by phosphoglucomutase: AA098_11850; phosphomannomutase / phosphoglucomutase: AA098_00535.
3) D-Glucose 1-phosphate <=> UDP-glucose. UTP + D-Glucose 1-phosphate <=> Diphosphate + UDP-glucose (R00289, EC 2.7.7.9). Catalysed by UTP--glucose-1-phosphate uridylyltransferase: AA098_17540.

[GDP-Man biosynthesis, Fru-6P => GDP-Man (module M01000, complete in this genome)]
1) D-Fructose 6-phosphate <=> D-Mannose 6-phosphate. D-Mannose 6-phosphate <=> D-Fructose 6-phosphate (R00772, EC 5.3.1.8). Catalysed by mannose-1-phosphate guanylyltransferase / mannose-6-phosphate isomerase: AA098_04970.
2) D-Mannose 6-phosphate <=> D-Mannose 1-phosphate (R01818, EC 5.4.2.8). Catalysed by phosphomannomutase / phosphoglucomutase: AA098_00535.
3) D-Mannose 1-phosphate <=> GDP-mannose. GTP + D-Mannose 1-phosphate <=> Diphosphate + GDP-mannose (R00885, EC 2.7.7.13). Catalysed by mannose-1-phosphate guanylyltransferase / mannose-6-phosphate isomerase: AA098_04970.

[UDP-GlcA/GalA biosynthesis, UDP-Glc => UDP-GlcA => UDP-GalA (module M00999, complete in this genome)]
1) UDP-glucose => UDP-glucuronate. UDP-glucose + H2O + 2 NAD+ <=> UDP-glucuronate + 2 NADH + 2 H+ (R00286, EC 1.1.1.22). Catalysed by UDPglucose 6-dehydrogenase: AA098_12720.
2) UDP-glucuronate <=> UDP-D-galacturonate (R01385, EC 5.1.3.6). Catalysed by UDP-glucuronate 4-epimerase: AA098_12715.

[Further reactions]
- UDP-glucose <=> UDP-alpha-D-galactose (R00291, EC 5.1.3.2). Catalysed by UDP-glucose 4-epimerase: AA098_13600, AA098_24920.
- N-Acetyl-D-glucosamine => N-Acetyl-alpha-D-glucosamine 1-phosphate. N-Acetyl-D-glucosamine + ATP <=> N-Acetyl-alpha-D-glucosamine 1-phosphate + ADP (R08968, EC 2.7.1.162, 2.7.1.-). Catalysed by N-acetylmuramate 1-kinase: AA098_25560.
- Chitobiose => N-Acetyl-D-glucosamine. Chitobiose + H2O <=> 2 N-Acetyl-D-glucosamine (R00022, EC 3.2.1.52). Catalysed by beta-N-acetylhexosaminidase: AA098_09175.
- alpha-D-Glucose 6-phosphate <=> beta-D-Fructose 6-phosphate (R02740, EC 5.3.1.9). Catalysed by glucose-6-phosphate isomerase: AA098_04355.
- alpha-D-Glucose 6-phosphate <=> D-Fructose 6-phosphate (R13199, EC 5.3.1.9). Catalysed by glucose-6-phosphate isomerase: AA098_04355.
- GDP-mannose => GDP-D-mannuronate. GDP-mannose + H2O + 2 NAD+ <=> GDP-D-mannuronate + 2 NADH + 2 H+ (R00880, EC 1.1.1.132). Catalysed by GDP-mannose 6-dehydrogenase: AA098_05025.

[Other genes on the map]
- AA098_07550: UDP-glucose 4-epimerase [K15894; EC 4.2.1.115]
- AA098_00910: CDP-6-deoxy-delta-3,4-glucoseen reductase [K00523; EC 1.17.1.1]

[Modules complete in this genome]
- UDP-Glc biosynthesis, Glc => UDP-Glc (M00549)
- UDP-GlcNAc biosynthesis, prokaryotes, Fru-6P => UDP-GlcNAc (M00909)
- UDP-MurNAc biosynthesis, Fru-6P => UDP-MurNAc (M00995)
- UDP-GlcA/GalA biosynthesis, UDP-Glc => UDP-GlcA => UDP-GalA (M00999)
- UDP-MurNAc biosynthesis, anhMurNAc => UDP-MurNAc (M00996)
- GDP-Man biosynthesis, Fru-6P => GDP-Man (M01000)
